M10_S153.asm1 (Gibbons-Lab/2023_cdiff_venturelli): Alanine and Aspartate Metabolism
Organism: an organism or community that the file does not name
6 reactions and 16 genes.
The model file names no subsystems; reactions are grouped by the subsystem or pathway that their identifiers have in BiGG, VMH, KEGG or MetaCyc, so a group may be only a fragment of its pathway.

reaction | equation | compartment | EC | gene rule | PMID
Alanine racemase | L-Alanine <-> D-Alanine | cytosol | 5.1.1.1 | M10_S153_k141_112_246 or M10_S153_k141_30_70 or M10_S153_k141_55_30 or M10_S153_k141_57_48 or M10_S153_k141_71_192 or M10_S153_k141_77_101 | -
L-alanine transaminase | 2-Oxoglutarate + L-Alanine <-> L-Glutamate + Pyruvate | cytosol | 2.6.1.2 | M10_S153_k141_62_43 | -
Aspartate transaminase | 2-Oxoglutarate + L-Aspartate <-> L-Glutamate + Oxaloacetate | cytosol | 2.6.1.1 | M10_S153_k141_112_238 or M10_S153_k141_15_168 or M10_S153_k141_62_43 or M10_S153_k141_72_1 or M10_S153_k141_77_209 or M10_S153_k141_77_347 | -
L-asparaginase | L-Asparagine + H2O -> L-Aspartate + Ammonium | cytosol | 3.5.1.1, 3.5.1.38, 3.5.5.4 | M10_S153_k141_18_116 or M10_S153_k141_30_44 or M10_S153_k141_55_34 | -
Asparagine synthase (glutamine-hydrolysing) | L-Aspartate + ATP + L-Glutamine + H2O -> AMP + L-Asparagine + L-Glutamate + H+ + Diphosphate | cytosol | 6.3.5.4 | M10_S153_k141_18_116 or M10_S153_k141_30_44 or M10_S153_k141_55_34 | -
Asparagine synthetase | L-Aspartate + ATP + Ammonium -> AMP + L-Asparagine + H+ + Diphosphate | cytosol | 6.3.1.1, 6.3.5.4 | M10_S153_k141_77_25 | -

Genes: M10_S153_k141_112_246, M10_S153_k141_30_70, M10_S153_k141_55_30, M10_S153_k141_57_48, M10_S153_k141_71_192, M10_S153_k141_77_101, M10_S153_k141_62_43, M10_S153_k141_18_116, M10_S153_k141_30_44, M10_S153_k141_55_34, M10_S153_k141_77_25, M10_S153_k141_112_238, M10_S153_k141_15_168, M10_S153_k141_72_1, M10_S153_k141_77_209, M10_S153_k141_77_347